2-Oxocarboxylic acid metabolism - Mycolicibacter heraklionensis
KEGG pathway mher01210
Organism: Mycolicibacter heraklionensis (Prokaryotes > Bacteria > Actinomycetota > Mycolicibacter)
Genes are placed on KEGG's reference pathway by orthology. The organism may not use every step.
Class: Pathway map

2-Oxocarboxylic acids, also called 2-oxo acids and alpha-keto acids, are the most elementary set of metabolites that includes pyruvate (2-oxopropanoate), 2-oxobutanoate, oxaloacetate (2-oxosuccinate) and 2-oxoglutarate. This diagram illustrates the architecture of chain extension and modification reaction modules for 2-oxocarboxylic acids. The chain extension module RM001 is a tricarboxylic pathway where acetyl-CoA derived carbon is used to extend the chain length by one. The chain modification modules RM002 (including RM032) and RM033, together with a reductive amination step (RC00006 or RC00036), generate basic and branched-chain amino acids, respectively. The modification module RM030 is used in the biosynthesis of glucosinolates, a class of plant secondary metabolites, for conversion to oxime followed by addition of thio-glucose moiety. Furthermore, the chain extension from 2-oxoadipate to 2-oxosuberate is followed by coenzyme B biosynthesis in methonogenic archaea.

Valine/isoleucine biosynthesis, pyruvate => valine / 2-oxobutanoate => isoleucine (module M00019, complete in this genome):
1) Pyruvate => (S)-2-Acetolactate. (S)-2-Acetolactate + CO2 <=> 2 Pyruvate (R00226, EC 2.2.1.6). Catalysed by acetolactate synthase I/II/III large subunit: K3U94_03450, K3U94_04070, K3U94_08955, K3U94_15570; acetolactate synthase I/III small subunit: ilvN (K3U94_15565).
2) (S)-2-Acetolactate <=> 3-Hydroxy-3-methyl-2-oxobutanoic acid (R05071, EC 1.1.1.86). Catalysed by ketol-acid reductoisomerase: ilvC (K3U94_15560).
3) 3-Hydroxy-3-methyl-2-oxobutanoic acid => (R)-2,3-Dihydroxy-3-methylbutanoate. (R)-2,3-Dihydroxy-3-methylbutanoate + NADP+ <=> 3-Hydroxy-3-methyl-2-oxobutanoic acid + NADPH + H+ (R04440, EC 1.1.1.86). Catalysed by ketol-acid reductoisomerase: ilvC.
Alternative to steps 2-3: (S)-2-Acetolactate => (R)-2,3-Dihydroxy-3-methylbutanoate. (R)-2,3-Dihydroxy-3-methylbutanoate + NADP+ <=> (S)-2-Acetolactate + NADPH + H+ (R04439, EC 1.1.1.86). Catalysed by ketol-acid reductoisomerase: ilvC.
4) (R)-2,3-Dihydroxy-3-methylbutanoate => 3-Methyl-2-oxobutanoic acid. (R)-2,3-Dihydroxy-3-methylbutanoate <=> 3-Methyl-2-oxobutanoic acid + H2O (R04441, EC 4.2.1.9). Catalysed by dihydroxy-acid dehydratase: ilvD (K3U94_00965).
5) 3-Methyl-2-oxobutanoic acid <=> L-Valine. L-Valine + 2-Oxoglutarate <=> 3-Methyl-2-oxobutanoic acid + L-Glutamate (R01214, EC 2.6.1.42). Catalysed by branched-chain amino acid aminotransferase: K3U94_09395.
6) New starting compound: 2-Oxobutanoate => (S)-2-Aceto-2-hydroxybutanoate. Pyruvate + 2-Oxobutanoate <=> (S)-2-Aceto-2-hydroxybutanoate + CO2 (R08648, EC 2.2.1.6). Catalysed by acetolactate synthase I/II/III large subunit: K3U94_03450, K3U94_04070, K3U94_08955, K3U94_15570; acetolactate synthase I/III small subunit: ilvN.
7) (S)-2-Aceto-2-hydroxybutanoate <=> (R)-3-Hydroxy-3-methyl-2-oxopentanoate (R05069, EC 1.1.1.86). Catalysed by ketol-acid reductoisomerase: ilvC.
8) (R)-3-Hydroxy-3-methyl-2-oxopentanoate => (R)-2,3-Dihydroxy-3-methylpentanoate. (R)-2,3-Dihydroxy-3-methylpentanoate + NADP+ <=> (R)-3-Hydroxy-3-methyl-2-oxopentanoate + NADPH + H+ (R05068, EC 1.1.1.86). Catalysed by ketol-acid reductoisomerase: ilvC.
9) (R)-2,3-Dihydroxy-3-methylpentanoate => (S)-3-Methyl-2-oxopentanoic acid. (R)-2,3-Dihydroxy-3-methylpentanoate <=> (S)-3-Methyl-2-oxopentanoic acid + H2O (R05070, EC 4.2.1.9). Catalysed by dihydroxy-acid dehydratase: ilvD.
10) (S)-3-Methyl-2-oxopentanoic acid <=> L-Isoleucine. L-Isoleucine + 2-Oxoglutarate <=> (S)-3-Methyl-2-oxopentanoic acid + L-Glutamate (R02199, EC 2.6.1.42). Catalysed by branched-chain amino acid aminotransferase: K3U94_09395.

Citrate cycle, first carbon oxidation, oxaloacetate => 2-oxoglutarate (module M00010, complete in this genome):
1) Oxaloacetate + Acetyl-CoA => Citrate. Citrate + CoA <=> Acetyl-CoA + H2O + Oxaloacetate (R00351, EC 2.3.3.1). Catalysed by citrate synthase: K3U94_04400, K3U94_04415, K3U94_06135.
2) Citrate => Isocitrate. Citrate <=> cis-Aconitate + H2O (R01325, EC 4.2.1.3). Catalysed by aconitate hydratase: K3U94_11790, acnA (K3U94_12590). Then: Isocitrate <=> cis-Aconitate + H2O (R01900, EC 4.2.1.3). Catalysed by aconitate hydratase: K3U94_11790, acnA. Alternatively: Citrate <=> Isocitrate (R01324, EC 4.2.1.3). Catalysed by aconitate hydratase: K3U94_11790, acnA.
3) Isocitrate => 2-Oxoglutarate. Isocitrate + NADP+ <=> Oxalosuccinate + NADPH + H+ (R01899, EC 1.1.1.42). Catalysed by isocitrate dehydrogenase: K3U94_17940. Then: Oxalosuccinate <=> 2-Oxoglutarate + CO2 (R00268, EC 1.1.1.42). Catalysed by isocitrate dehydrogenase: K3U94_17940. Alternatively: Isocitrate + NADP+ <=> 2-Oxoglutarate + CO2 + NADPH + H+ (R00267, EC 1.1.1.42). Catalysed by isocitrate dehydrogenase: K3U94_17940.

Ornithine biosynthesis, glutamate => ornithine (module M00028, complete in this genome):
1) L-Glutamate => N-Acetyl-L-glutamate. Acetyl-CoA + L-Glutamate <=> CoA + N-Acetyl-L-glutamate (R00259, EC 2.3.1.1). Catalysed by amino-acid N-acetyltransferase: K3U94_14075; glutamate N-acetyltransferase / amino-acid N-acetyltransferase: argJ (K3U94_10355); N-acetylglutamate synthase: K3U94_02345.
2) N-Acetyl-L-glutamate => N-Acetyl-L-glutamate 5-phosphate. ATP + N-Acetyl-L-glutamate <=> ADP + N-Acetyl-L-glutamate 5-phosphate (R02649, EC 2.7.2.8). Catalysed by acetylglutamate kinase: argB (K3U94_10360).
3) N-Acetyl-L-glutamate 5-phosphate => N-Acetyl-L-glutamate 5-semialdehyde. N-Acetyl-L-glutamate 5-semialdehyde + Orthophosphate + NADP+ <=> N-Acetyl-L-glutamate 5-phosphate + NADPH + H+ (R03443, EC 1.2.1.38). Catalysed by N-acetyl-gamma-glutamyl-phosphate reductase: argC (K3U94_10350).
4) N-Acetyl-L-glutamate 5-semialdehyde => N-Acetylornithine. N-Acetylornithine + 2-Oxoglutarate <=> N-Acetyl-L-glutamate 5-semialdehyde + L-Glutamate (R02283, EC 2.6.1.11). Catalysed by acetylornithine/N-succinyldiaminopimelate aminotransferase: K3U94_10365.
5) N-Acetylornithine => L-Ornithine. N-Acetylornithine + L-Glutamate <=> L-Ornithine + N-Acetyl-L-glutamate (R02282, EC 2.3.1.35). Catalysed by glutamate N-acetyltransferase / amino-acid N-acetyltransferase: argJ.

Leucine biosynthesis, 2-oxoisovalerate => 2-oxoisocaproate (module M00432, complete in this genome):
1) 3-Methyl-2-oxobutanoic acid + Acetyl-CoA => alpha-Isopropylmalate. alpha-Isopropylmalate + CoA <=> Acetyl-CoA + 3-Methyl-2-oxobutanoic acid + H2O (R01213, EC 2.3.3.13). Catalysed by 2-isopropylmalate synthase: leuA (K3U94_21850).
2) alpha-Isopropylmalate => (2R,3S)-3-Isopropylmalate. alpha-Isopropylmalate <=> 2-Isopropylmaleate + H2O (R03968, EC 4.2.1.33). Catalysed by 3-isopropylmalate/(R)-2-methylmalate dehydratase large subunit: leuC (K3U94_15390); 3-isopropylmalate/(R)-2-methylmalate dehydratase small subunit: leuD (K3U94_15385). Then: (2R,3S)-3-Isopropylmalate <=> 2-Isopropylmaleate + H2O (R04001, EC 4.2.1.33). Catalysed by 3-isopropylmalate/(R)-2-methylmalate dehydratase large subunit: leuC; 3-isopropylmalate/(R)-2-methylmalate dehydratase small subunit: leuD.
3) (2R,3S)-3-Isopropylmalate => 4-Methyl-2-oxopentanoate. (2R,3S)-3-Isopropylmalate + NAD+ <=> (2S)-2-Isopropyl-3-oxosuccinate + NADH + H+ (R04426, EC 1.1.1.85). Catalysed by 3-isopropylmalate dehydrogenase: K3U94_15540. Then: 4-Methyl-2-oxopentanoate + CO2 <=> (2S)-2-Isopropyl-3-oxosuccinate (R01652). Non-enzymatic.

Ectoine biosynthesis, aspartate => ectoine (module M00033, complete in this genome):
1) L-Aspartate => 4-Phospho-L-aspartate. ATP + L-Aspartate <=> ADP + 4-Phospho-L-aspartate (R00480, EC 2.7.2.4). Catalysed by aspartate kinase: K3U94_21840.
2) 4-Phospho-L-aspartate => L-Aspartate 4-semialdehyde. L-Aspartate 4-semialdehyde + Orthophosphate + NADP+ <=> 4-Phospho-L-aspartate + NADPH + H+ (R02291, EC 1.2.1.11). Catalysed by aspartate-semialdehyde dehydrogenase: K3U94_21835.
3) L-Aspartate 4-semialdehyde => L-2,4-Diaminobutanoate. L-Glutamate + L-Aspartate 4-semialdehyde <=> 2-Oxoglutarate + L-2,4-Diaminobutanoate (R06977, EC 2.6.1.76). Catalysed by diaminobutyrate-2-oxoglutarate transaminase: ectB (K3U94_15435).
4) L-2,4-Diaminobutanoate => N(gamma)-Acetyldiaminobutyrate. L-2,4-Diaminobutanoate + Acetyl-CoA <=> N(gamma)-Acetyldiaminobutyrate + CoA (R06978, EC 2.3.1.178). Catalysed by L-2,4-diaminobutyric acid acetyltransferase: ectA (K3U94_15430).
5) N(gamma)-Acetyldiaminobutyrate => Ectoine. N(gamma)-Acetyldiaminobutyrate <=> H2O + Ectoine (R06979, EC 4.2.1.108). Catalysed by L-ectoine synthase: K3U94_15440.

Isoleucine biosynthesis, pyruvate => 2-oxobutanoate (module M00535, partly present):
1) Pyruvate => (R)-2-Methylmalate. Reaction R07399. No gene is listed for this step.
2) (R)-2-Methylmalate => 2-Methylmaleate. (R)-2-Methylmalate <=> 2-Methylmaleate + H2O (R03896, EC 4.2.1.35). Catalysed by 3-isopropylmalate/(R)-2-methylmalate dehydratase large subunit: leuC; 3-isopropylmalate/(R)-2-methylmalate dehydratase small subunit: leuD.
3) 2-Methylmaleate => D-erythro-3-Methylmalate. 2-Methylmaleate + H2O <=> D-erythro-3-Methylmalate (R03898, EC 4.2.1.35). Catalysed by 3-isopropylmalate/(R)-2-methylmalate dehydratase large subunit: leuC; 3-isopropylmalate/(R)-2-methylmalate dehydratase small subunit: leuD.
4) D-erythro-3-Methylmalate => 2-Oxobutanoate. 2-Oxobutanoate + CO2 + NADH + H+ <=> D-erythro-3-Methylmalate + NAD+ (R00994, EC 1.1.1.85). Catalysed by 3-isopropylmalate dehydrogenase: K3U94_15540.

Further reactions:
2-Oxoglutarate <=> L-Glutamate. L-Alanine + 2-Oxoglutarate <=> Pyruvate + L-Glutamate (R00258, EC 2.6.1.2). Catalysed by alanine-synthesizing transaminase: K3U94_01905.
2-Oxoglutarate => Succinyl-CoA. 2 Reduced ferredoxin + Succinyl-CoA + CO2 + 2 H+ <=> 2 Oxidized ferredoxin + 2-Oxoglutarate + CoA (R01197, EC 1.2.7.11, 1.2.7.3). Catalysed by 2-oxoglutarate/2-oxoacid ferredoxin oxidoreductase subunit alpha: K3U94_07975; 2-oxoglutarate/2-oxoacid ferredoxin oxidoreductase subunit beta: K3U94_07980.
2-Oxoglutarate => Succinyl-CoA. 2-Oxoglutarate + CoA + NAD+ <=> Succinyl-CoA + CO2 + NADH + H+ (R08549, EC 1.2.1.105). Catalysed by dihydrolipoyl dehydrogenase: K3U94_00590, lpdA (K3U94_02620); multifunctional 2-oxoglutarate metabolism enzyme: K3U94_06735.
2-Oxoadipate => Glutaryl-CoA. 2-Oxoadipate + CoA + NAD+ <=> Glutaryl-CoA + CO2 + NADH + H+ (R01933, EC 1.2.1.-). Catalysed by dihydrolipoyl dehydrogenase: K3U94_00590, lpdA.
Pyruvate => Acetyl-CoA. Pyruvate + CoA + NAD+ <=> Acetyl-CoA + CO2 + NADH + H+ (R00209, EC 1.2.1.104). Catalysed by pyruvate dehydrogenase E1 component subunit alpha: pdhA (K3U94_12955); pyruvate dehydrogenase E1 component subunit beta: K3U94_12960; pyruvate dehydrogenase E1 component: aceE (K3U94_09100); dihydrolipoyl dehydrogenase: K3U94_00590, lpdA; pyruvate dehydrogenase E2 component (dihydrolipoyllysine-residue acetyltransferase): sucB (K3U94_09370), K3U94_12965.
Pyruvate => Acetyl-CoA. 2 Reduced ferredoxin + Acetyl-CoA + CO2 + 2 H+ <=> 2 Oxidized ferredoxin + Pyruvate + CoA (R01196, EC 1.2.7.11). Catalysed by 2-oxoglutarate/2-oxoacid ferredoxin oxidoreductase subunit alpha: K3U94_07975; 2-oxoglutarate/2-oxoacid ferredoxin oxidoreductase subunit beta: K3U94_07980.
3-Methyl-2-oxobutanoic acid => 2-Methylpropanoyl-CoA. 3-Methyl-2-oxobutanoic acid + CoA + NAD+ <=> 2-Methylpropanoyl-CoA + CO2 + NADH + H+ (R01210, EC 1.2.1.25). Catalysed by 2-oxoisovalerate dehydrogenase E1 component subunit alpha: pdhA (K3U94_07750); 2-oxoisovalerate dehydrogenase E1 component subunit beta: K3U94_07755; dihydrolipoyl dehydrogenase: K3U94_00590, lpdA; 2-oxoisovalerate dehydrogenase E2 component (dihydrolipoyl transacylase): K3U94_07760.
2-Oxobutanoate <=> (S)-2-Aminobutanoate. (S)-2-Aminobutanoate + 2-Oxoglutarate <=> 2-Oxobutanoate + L-Glutamate (R10991, EC 2.6.1.42). Catalysed by branched-chain amino acid aminotransferase: K3U94_09395.
(S)-3-Methyl-2-oxopentanoic acid => (S)-2-Methylbutanoyl-CoA. (S)-3-Methyl-2-oxopentanoic acid + CoA + NAD+ <=> (S)-2-Methylbutanoyl-CoA + CO2 + NADH + H+ (R03171, EC 1.2.1.25). Catalysed by 2-oxoisovalerate dehydrogenase E1 component subunit alpha: pdhA; 2-oxoisovalerate dehydrogenase E1 component subunit beta: K3U94_07755; dihydrolipoyl dehydrogenase: K3U94_00590, lpdA; 2-oxoisovalerate dehydrogenase E2 component (dihydrolipoyl transacylase): K3U94_07760.
alpha-Isopropylmalate => (2R,3S)-3-Isopropylmalate. (2R,3S)-3-Isopropylmalate <=> alpha-Isopropylmalate (R10170, EC 4.2.1.33). Catalysed by 3-isopropylmalate/(R)-2-methylmalate dehydratase large subunit: leuC; 3-isopropylmalate/(R)-2-methylmalate dehydratase small subunit: leuD.
(2R,3S)-3-Isopropylmalate => 4-Methyl-2-oxopentanoate. (2R,3S)-3-Isopropylmalate + NAD+ <=> 4-Methyl-2-oxopentanoate + CO2 + NADH + H+ (R10052, EC 1.1.1.85). Catalysed by 3-isopropylmalate dehydrogenase: K3U94_15540.
4-Methyl-2-oxopentanoate <=> L-Leucine. L-Leucine + 2-Oxoglutarate <=> 4-Methyl-2-oxopentanoate + L-Glutamate (R01090, EC 2.6.1.42). Catalysed by branched-chain amino acid aminotransferase: K3U94_09395.
4-Methyl-2-oxopentanoate => 3-Methylbutanoyl-CoA. 4-Methyl-2-oxopentanoate + CoA + NAD+ <=> 3-Methylbutanoyl-CoA + CO2 + NADH + H+ (R01651, EC 1.2.1.25). Catalysed by 2-oxoisovalerate dehydrogenase E1 component subunit alpha: pdhA; 2-oxoisovalerate dehydrogenase E1 component subunit beta: K3U94_07755; dihydrolipoyl dehydrogenase: K3U94_00590, lpdA; 2-oxoisovalerate dehydrogenase E2 component (dihydrolipoyl transacylase): K3U94_07760.
2-(2'-Methylthio)ethylmalic acid <=> 3-(2'-Methylthio)ethylmalic acid (R08620, EC 4.2.1.170). Catalysed by 3-isopropylmalate/(R)-2-methylmalate dehydratase large subunit: leuC.
Links 2-Oxo-5-methylthiopentanoic acid and Homomethionine. 2-Oxo-5-methylthiopentanoic acid + L-Amino acid <=> Homomethionine + 2-Oxo acid (R08622, EC 2.6.1.-). Catalysed by branched-chain amino acid aminotransferase: K3U94_09395.
2-(3'-Methylthio)propylmalic acid <=> 3-(3'-Methylthio)propylmalic acid (R08624, EC 4.2.1.170). Catalysed by 3-isopropylmalate/(R)-2-methylmalate dehydratase large subunit: leuC.
Links 2-Oxo-6-methylthiohexanoic acid and Dihomomethionine. 2-Oxo-6-methylthiohexanoic acid + L-Amino acid <=> Dihomomethionine + 2-Oxo acid (R08626, EC 2.6.1.-). Catalysed by branched-chain amino acid aminotransferase: K3U94_09395.
2-(4'-Methylthio)butylmalic acid <=> 3-(4'-Methylthio)butylmalic acid (R08628, EC 4.2.1.170). Catalysed by 3-isopropylmalate/(R)-2-methylmalate dehydratase large subunit: leuC.
2-(5'-Methylthio)pentylmalic acid <=> 3-(5'-Methylthio)pentylmalic acid (R08634, EC 4.2.1.170). Catalysed by 3-isopropylmalate/(R)-2-methylmalate dehydratase large subunit: leuC.
2-(6'-Methylthio)hexylmalic acid <=> 3-(6'-Methylthio)hexylmalic acid (R08641, EC 4.2.1.170). Catalysed by 3-isopropylmalate/(R)-2-methylmalate dehydratase large subunit: leuC.
2-(7'-Methylthio)heptylmalic acid <=> 3-(7'-Methylthio)heptylmalic acid (R08645, EC 4.2.1.170). Catalysed by 3-isopropylmalate/(R)-2-methylmalate dehydratase large subunit: leuC.

Modules complete in this genome:
Valine/isoleucine biosynthesis, pyruvate => valine / 2-oxobutanoate => isoleucine (M00019)
Ornithine biosynthesis, glutamate => ornithine (M00028)
Ectoine biosynthesis, aspartate => ectoine (M00033)
Citrate cycle, first carbon oxidation, oxaloacetate => 2-oxoglutarate (M00010)
Citrate cycle, second carbon oxidation, 2-oxoglutarate => oxaloacetate (M00011)
Leucine biosynthesis, 2-oxoisovalerate => 2-oxoisocaproate (M00432)
Pyruvate oxidation, pyruvate => acetyl-CoA (M00307)

Related pathways:
Citrate cycle (TCA cycle); Arginine biosynthesis; Alanine, aspartate and glutamate metabolism; Glycine, serine and threonine metabolism; Cysteine and methionine metabolism; Valine, leucine and isoleucine biosynthesis; Lysine biosynthesis; Lysine degradation; Pyruvate metabolism; Propanoate metabolism; Methane metabolism
